Fructose and mannose metabolism in an organism or community that the file does not name
Subsystem of SRR9274844.asm1 (Gibbons-Lab/2021_microbiome_course_data), a genome-scale metabolic model of an organism or community that the file does not name. It holds 10 reactions and 15 genes.
The model file names no subsystems; reactions are grouped by the subsystem or pathway that their identifiers have in BiGG, VMH, KEGG or MetaCyc, so a group may be only a fragment of its pathway.

1. A6PAG
   ATP + D-Galactose → ADP + D-Galactose 6-phosphate + H+  (cytosol)
   Genes: k141_245_109

2. A6PAG2
   ATP + Beta D-Galactose → ADP + D-Galactose 6-phosphate + H+  (cytosol)
   Genes: k141_245_109

3. ABFPT2
   ATP + Beta-D-fructose → ADP + D-Fructose 6-phosphate + H+  (cytosol)

4. CD6P
   CTP + D-Fructose 6-phosphate → CDP + D-Fructose 1,6-bisphosphate + H+  (cytosol)
   Genes: k141_1_13

5. ID6P
   D-Fructose 6-phosphate + ITP → D-Fructose 1,6-bisphosphate + H+ + IDP  (cytosol)
   Genes: k141_1_13

6. UTP:D-fructose-6-phosphate 1-phosphotransferase EC:2.7.1.11 (r0191)
   D-Fructose 6-phosphate + UTP → D-Fructose 1,6-bisphosphate + H+ + UDP  (cytosol)
   Genes: k141_1_13

7. D Fructose 1 phosphate D glyceraldehyde 3 phosphate lyase (FBA2), EC 4.1.2.13
   D-Fructose 1-phosphate ⇌ Dihydroxyacetone phosphate + D-Glyceraldehyde  (cytosol)
   Genes: k141_1491_153 or k141_1737_3 or k141_565_56 or k141_597_55 or k141_613_13

8. Mannose 1 phosphate guanylyltransferase (MAN1PT), EC 2.7.7.13
   GTP + H+ + D-Mannose 1-phosphate → GDP-D-mannose + Diphosphate  (cytosol)
   Genes: k141_379_45 or k141_43_82 or k141_77_75

9. L-rhamnose transport via proton symport (RMNt)
   H+ [extracellular space] + L-Rhamnose [extracellular space] → H+ [cytosol] + L-Rhamnose [cytosol]
   Genes: k141_1634_83

10. D sorbitol dehydrogenase  D fructose producing (SBTD_D2), EC 1.1.1.14, 1.1.1.15
   NAD+ + D-Sorbitol → D-Fructose + H+ + NADH  (cytosol)
   Genes: k141_1634_82 or k141_1634_84 or k141_1635_71 or k141_565_16